Lactobacillus apis strain Hma11 (Tjmoutinho/Lactobacillus): Porphyrin and chlorophyll metabolism
Organism: Lactobacillus apis
17 reactions and 2 genes.
The model file names no subsystems; reactions are grouped by the subsystem or pathway that their identifiers have in BiGG, VMH, KEGG or MetaCyc, so a group may be only a fragment of its pathway.

reaction | equation | compartment | EC | gene rule | PMID
L-Glutamate:tRNA(Glu) ligase (AMP-forming) | ATP + L-Glutamate + tRNA-Glu → PPi + AMP + H+ + L-Glutamyl-tRNA-Glu | cytosol | 6.1.1.17, 6.1.1.24 | 303541_._3_._peg_._1195 | -
precorrin-8X methylmutase | 2 H+ + Cobalt-precorrin 8 ⇌ Cobyrinate | cytosol | 5.4.1.2, 5.4.99.60 | 303541_._3_._peg_._602 | -
Precorrin 8X 11,12-methylmutase | 3 H+ + Precorrin 8 ⇌ Hydrogenobyrinate | cytosol | 5.4.1.2, 5.4.99.61 | 303541_._3_._peg_._602 | -
ATP:cobinamide Cobeta-adenosyltransferase | ATP + H+ + Cobinamide → Triphosphate + Adenosyl cobinamide | cytosol | 2.5.1.17 | - | -
rxn04413 | GTP + Adenosyl cobinamide → GDP + H+ + Adenosyl cobinamide phosphate | cytosol | 2.7.1.156 | - | -
Adenosyl cobinamide phosphate guanyltransferase | GTP + Adenosyl cobinamide phosphate → PPi + H+ + Adenosylcobinamide-GDP | cytosol | 2.7.7.62 | - | -
Adenosylcobalamin 5'-phosphate synthase | alpha-Ribazole + Adenosylcobinamide-GDP → H+ + GMP + Calomide | cytosol | 2.7.8.26 | - | -
Fe(II):oxygen oxidoreductase | 2 H2O + 4 fe3 → O2 + 4 H+ + 4 Fe2+ | cytosol | 1.16.3.1 | - | -
S-Adenosyl-L-methionine:uroporphyrin-III C-methyltransferase | Sirohydrochlorin + Fe2+ → 2 H+ + Siroheme | cytosol | 4.99.1.4 | - | -
Nicotinate-nucleotide:dimethylbenzimidazole phospho-D-ribosyltransferase | Nicotinate ribonucleotide + Dimethylbenzimidazole → H+ + Niacin + alpha-Ribazole 5'-phosphate | cytosol | 2.4.2.21 | - | -
alpha-ribazole 5-phosphate phosphatase | H2O + alpha-Ribazole 5'-phosphate → Phosphate + alpha-Ribazole | cytosol | 3.1.3.73 | - | -
protoheme ferro-lyase (protoporphyrin-forming) | Heme + 2 H+ → Protoporphyrin + Fe2+ | cytosol | 4.99.1.1 | - | -
Protoporphyrinogen-IX:oxygen oxidoreductase | 6 H2O + 2 Protoporphyrin → 3 O2 + 2 ProtoporphyrinogenIX | cytosol | 1.3.3.4 | - | -
Coproporphyrinogen:oxygen oxidoreductase(decarboxylating) | 2 H2O + 2 CO2 + ProtoporphyrinogenIX → O2 + 2 H+ + CoproporphyrinogenIII | cytosol | 1.3.3.3 | - | -
Uroporphyrinogen-III carboxy-lyase | 4 CO2 + CoproporphyrinogenIII → 4 H+ + UroporphyrinogenIII | cytosol | 4.1.1.37 | - | -
S-Adenosyl-L-methionine:uroporphyrin-III C-methyltransferase | 2 S-Adenosyl-L-methionine + UroporphyrinogenIII → 2 S-Adenosyl-homocysteine + H+ + Precorrin 2 | cytosol | 2.1.1.107 | - | -
S-Adenosyl-L-methionine:uroporphyrin-III C-methyltransferase | NAD + Precorrin 2 → NADH + 2 H+ + Sirohydrochlorin | cytosol | 1.3.1.76 | - | -

Genes: 303541_._3_._peg_._1195, 303541_._3_._peg_._602